# Degradation of aromatic compounds - Candidatus Accumulibacter cognatus
KEGG pathway acog01220
Organism: Candidatus Accumulibacter cognatus (Prokaryotes > Bacteria > Betaproteobacteria > Accumulibacter)
Derived from the reference map by orthology, which does not show that the pathway is active here.
Only part of this genome's gene assignments is listed here.
Class: Pathway map

[Reactions]
- 2,4-Dichlorophenoxyacetate => 2,4-Dichlorophenol. 2,4-Dichlorophenoxyacetate + 2-Oxoglutarate + Oxygen <=> 2,4-Dichlorophenol + Glyoxylate + Succinate + CO2 (R05419, EC 1.14.11.-). Catalysed by 2,4-dichlorophenoxyacetate dioxygenase: HWD57_13720.
- 4-Chlorophenoxyacetate => 4-Chlorophenol. 4-Chlorophenoxyacetate + 2-Oxoglutarate + Oxygen <=> 4-Chlorophenol + Glyoxylate + Succinate + CO2 (R05493, EC 1.14.11.-). Catalysed by 2,4-dichlorophenoxyacetate dioxygenase: HWD57_13720.
